A KEGG organism pathway
Organism: Cupriavidus malaysiensis (Prokaryotes > Bacteria > Betaproteobacteria > Cupriavidus)
Projected from a reference pathway through KEGG orthologs, so not all of it need apply to this organism.
Only part of this genome's gene assignments is listed here. (part 3 of 3)

[Further reactions]
* O-Phospho-L-homoserine <=> L-Threonine. O-Phospho-L-homoserine + H2O <=> L-Threonine + Orthophosphate (R01466, EC 4.2.3.1). Catalysed by threonine synthase: BKK80_14290.
* L-Threonine <=> Glycine. L-Threonine <=> Glycine + Acetaldehyde (R00751, EC 4.1.2.48). Catalysed by threonine aldolase: BKK80_16395.
* L-Homoserine <=> L-Aspartate 4-semialdehyde. L-Homoserine + NAD+ <=> L-Aspartate 4-semialdehyde + NADH + H+ (R01773, EC 1.1.1.3). Catalysed by homoserine dehydrogenase: BKK80_14295.
* L-Homoserine <=> L-Aspartate 4-semialdehyde. L-Homoserine + NADP+ <=> L-Aspartate 4-semialdehyde + NADPH + H+ (R01775, EC 1.1.1.3). Catalysed by homoserine dehydrogenase: BKK80_14295.
* L-Homoserine <=> O-Succinyl-L-homoserine. Succinyl-CoA + L-Homoserine <=> CoA + O-Succinyl-L-homoserine (R01777, EC 2.3.1.46). Catalysed by homoserine O-acetyltransferase/O-succinyltransferase: BKK80_02775.
* Androsta-1,4-diene-3,17-dione <=> 9alpha-Hydroxyandrosta-1,4-diene-3,17-dione. Androsta-1,4-diene-3,17-dione + 2 Reduced ferredoxin + 2 H+ + Oxygen <=> 9alpha-Hydroxyandrosta-1,4-diene-3,17-dione + 2 Oxidized ferredoxin + H2O (R09860, EC 1.14.15.30). Catalysed by 3-ketosteroid 9alpha-monooxygenase subunit B: BKK80_23495.
* 3-Hydroxy-9,10-secoandrosta-1,3,5(10)-triene-9,17-dione <=> 3,4-Dihydroxy-9,10-secoandrosta-1,3,5(10)-triene-9,17-dione. 3-Hydroxy-9,10-secoandrosta-1,3,5(10)-triene-9,17-dione + Reduced FMN + Oxygen <=> 3,4-Dihydroxy-9,10-secoandrosta-1,3,5(10)-triene-9,17-dione + FMN + H2O (R09819, EC 1.14.14.12). Catalysed by 3-hydroxy-9,10-secoandrosta-1,3,5(10)-triene-9,17-dione monooxygenase: BKK80_21905.
* 2-Dehydro-3-deoxy-L-rhamnonate <=> 2,4-Diketo-3-deoxy-L-fuconate. 2-Dehydro-3-deoxy-L-rhamnonate + NAD+ <=> 2,4-Diketo-3-deoxy-L-fuconate + NADH + H+ (R11339, EC 1.1.1.401). Catalysed by 2-dehydro-3-deoxy-L-rhamnonate dehydrogenase (NAD+): BKK80_22485.
* 2,4-Diketo-3-deoxy-L-fuconate <=> (S)-Lactate. 2,4-Diketo-3-deoxy-L-fuconate + H2O <=> (S)-Lactate + Pyruvate (R10691, EC 3.7.1.26). Catalysed by 2,4-didehydro-3-deoxy-L-rhamnonate hydrolase: BKK80_02120, BKK80_21700.
* epsilon-Caprolactone <=> 6-Hydroxyhexanoic acid. epsilon-Caprolactone + H2O <=> 6-Hydroxyhexanoic acid (R03751, EC 3.1.1.17). Catalysed by gluconolactonase: BKK80_31470.
* N-Succinyl-LL-2,6-diaminoheptanedioate <=> LL-2,6-Diaminoheptanedioate. N-Succinyl-LL-2,6-diaminoheptanedioate + H2O <=> Succinate + LL-2,6-Diaminoheptanedioate (R02734, EC 3.5.1.18). Catalysed by succinyl-diaminopimelate desuccinylase: BKK80_09895.
* LL-2,6-Diaminoheptanedioate <=> meso-2,6-Diaminoheptanedioate (R02735, EC 5.1.1.7). Catalysed by diaminopimelate epimerase: BKK80_02835.
* meso-2,6-Diaminoheptanedioate <=> L-Lysine. meso-2,6-Diaminoheptanedioate <=> L-Lysine + CO2 (R00451, EC 4.1.1.20). Catalysed by diaminopimelate decarboxylase: BKK80_19525.
* Vanillate <=> 3,4-Dihydroxybenzoate. Vanillate + Oxygen + NADH + H+ <=> 3,4-Dihydroxybenzoate + NAD+ + H2O + Formaldehyde (R05274, EC 1.14.13.82). Catalysed by vanillate monooxygenase: BKK80_21645.
* L-Fuculose 1-phosphate <=> (S)-Lactaldehyde + Glycerone phosphate. L-Fuculose 1-phosphate <=> Glycerone phosphate + (S)-Lactaldehyde (R02262, EC 4.1.2.17). Catalysed by L-fuculose-phosphate aldolase: BKK80_27830.
* 2-Carboxy-2,5-dihydro-5-oxofuran-2-acetate <=> 3-Carboxy-cis,cis-muconate (R03307, EC 5.5.1.2). Catalysed by 3-carboxy-cis,cis-muconate cycloisomerase: BKK80_21435, BKK80_23825, BKK80_27965.
* 2-Carboxy-2,5-dihydro-5-oxofuran-2-acetate <=> 2-Oxo-2,3-dihydrofuran-5-acetate. 2-Carboxy-2,5-dihydro-5-oxofuran-2-acetate <=> 2-Oxo-2,3-dihydrofuran-5-acetate + CO2 (R03470, EC 4.1.1.44). Catalysed by 4-carboxymuconolactone decarboxylase: BKK80_04385, BKK80_22250; 3-oxoadipate enol-lactonase / 4-carboxymuconolactone decarboxylase: BKK80_27960.
* Geranoyl-CoA <=> 3-(4-Methylpent-3-en-1-yl)pent-2-enedioyl-CoA. ATP + Geranoyl-CoA + HCO3- <=> ADP + Orthophosphate + 3-(4-Methylpent-3-en-1-yl)pent-2-enedioyl-CoA (R03494, EC 6.4.1.5). Catalysed by geranyl-CoA carboxylase alpha subunit: BKK80_07620, BKK80_29310; geranyl-CoA carboxylase beta subunit: BKK80_07610, BKK80_29325.
* 3-(4-Methylpent-3-en-1-yl)pent-2-enedioyl-CoA <=> 3-Hydroxy-3-(4-methylpent-3-en-1-yl)glutaryl-CoA. 3-Hydroxy-3-(4-methylpent-3-en-1-yl)glutaryl-CoA <=> 3-(4-Methylpent-3-en-1-yl)pent-2-enedioyl-CoA + H2O (R03493, EC 4.2.1.57). Catalysed by isohexenylglutaconyl-CoA hydratase: BKK80_29315.
* 3-Hydroxy-3-(4-methylpent-3-en-1-yl)glutaryl-CoA <=> 7-Methyl-3-oxo-6-octenoyl-CoA. 3-Hydroxy-3-(4-methylpent-3-en-1-yl)glutaryl-CoA <=> 7-Methyl-3-oxo-6-octenoyl-CoA + Acetate (R08090, EC 4.1.3.4). Catalysed by hydroxymethylglutaryl-CoA lyase: BKK80_02635, BKK80_14890, BKK80_21410.
* 7-Methyl-3-oxo-6-octenoyl-CoA <=> 5-Methylhex-4-enoyl-CoA + Acetyl-CoA. 7-Methyl-3-oxo-6-octenoyl-CoA + CoA <=> 5-Methylhex-4-enoyl-CoA + Acetyl-CoA (R08091, EC 2.3.1.16). Catalysed by acetyl-CoA acyltransferase: BKK80_11480, BKK80_23415, BKK80_25525, BKK80_30200, BKK80_04020, BKK80_07325.
* (2E)-5-Methylhexa-2,4-dienoyl-CoA <=> 3-Hydroxy-5-methylhex-4-enoyl-CoA. (2E)-5-Methylhexa-2,4-dienoyl-CoA + H2O <=> 3-Hydroxy-5-methylhex-4-enoyl-CoA (R08093, EC 4.2.1.17). Catalysed by enoyl-CoA hydratase: BKK80_18760.
* 5-Methyl-3-oxo-4-hexenoyl-CoA <=> 3-Methylcrotonyl-CoA. 5-Methyl-3-oxo-4-hexenoyl-CoA + CoA <=> 3-Methylcrotonyl-CoA + Acetyl-CoA (R08095, EC 2.3.1.16). Catalysed by acetyl-CoA acyltransferase: BKK80_11480, BKK80_23415, BKK80_25525, BKK80_30200, BKK80_04020, BKK80_07325.
* 4-Hydroxyphenylglyoxylate <=> 4-Hydroxybenzaldehyde. 4-Hydroxyphenylglyoxylate <=> 4-Hydroxybenzaldehyde + CO2 (R02672, EC 4.1.1.7). Catalysed by benzoylformate decarboxylase: BKK80_12080.
* Chloranil <=> Tetrachlorohydroquinone. Tetrachlorohydroquinone + NAD+ <=> Chloranil + NADH + H+ (R11585, EC 1.1.1.404). Catalysed by tetrachlorobenzoquinone reductase: BKK80_21285, BKK80_26525.
* 2-Chloromaleylacetate <=> 2-Maleylacetate. 2-Chloromaleylacetate + NADH <=> 2-Maleylacetate + NAD+ + Cl- (R05355, EC 1.3.1.32). Catalysed by maleylacetate reductase: BKK80_28795.
* O-Phospho-L-serine <=> 3-Phosphonooxypyruvate. O-Phospho-L-serine + 2-Oxoglutarate <=> 3-Phosphonooxypyruvate + L-Glutamate (R04173, EC 2.6.1.52). Catalysed by phosphoserine aminotransferase: BKK80_06345, BKK80_31770.
* 2,3,4,5-Tetrahydrodipicolinate <=> (2S,4S)-4-Hydroxy-2,3,4,5-tetrahydrodipicolinate. 2,3,4,5-Tetrahydrodipicolinate + NAD+ + H2O <=> (2S,4S)-4-Hydroxy-2,3,4,5-tetrahydrodipicolinate + NADH + H+ (R04198, EC 1.17.1.8). Catalysed by 4-hydroxy-tetrahydrodipicolinate reductase: BKK80_18110, BKK80_19110, BKK80_21505.
* 2,3,4,5-Tetrahydrodipicolinate <=> (2S,4S)-4-Hydroxy-2,3,4,5-tetrahydrodipicolinate. 2,3,4,5-Tetrahydrodipicolinate + NADP+ + H2O <=> (2S,4S)-4-Hydroxy-2,3,4,5-tetrahydrodipicolinate + NADPH + H+ (R04199, EC 1.17.1.8). Catalysed by 4-hydroxy-tetrahydrodipicolinate reductase: BKK80_18110, BKK80_19110, BKK80_21505.
* 3-Chloro-cis,cis-muconate <=> Protoanemonin. 3-Chloro-cis,cis-muconate <=> Protoanemonin + Hydrochloric acid + CO2 (R05390, EC 5.5.1.1). Catalysed by muconate cycloisomerase: BKK80_27410, BKK80_33095.
* Protoanemonin <=> cis-Acetylacrylate. Protoanemonin + H2O <=> cis-Acetylacrylate (R05510, EC 3.1.1.45). Catalysed by carboxymethylenebutenolidase: BKK80_04600, BKK80_16330, BKK80_19735, BKK80_20905.
* 2-Bromomaleylacetate <=> 2-Maleylacetate. 2-Bromomaleylacetate + NADH + H+ <=> 2-Maleylacetate + NAD+ + Bromide (R07781, EC 1.3.1.32). Catalysed by maleylacetate reductase: BKK80_28795.
* 2,3,4,5-Tetrahydrodipicolinate <=> N-Succinyl-2-L-amino-6-oxoheptanedioate. Succinyl-CoA + 2,3,4,5-Tetrahydrodipicolinate + H2O <=> CoA + N-Succinyl-2-L-amino-6-oxoheptanedioate (R04365, EC 2.3.1.117). Catalysed by 2,3,4,5-tetrahydropyridine-2,6-dicarboxylate N-succinyltransferase: BKK80_09910.
* N-Succinyl-LL-2,6-diaminoheptanedioate <=> N-Succinyl-2-L-amino-6-oxoheptanedioate. N-Succinyl-LL-2,6-diaminoheptanedioate + 2-Oxoglutarate <=> N-Succinyl-2-L-amino-6-oxoheptanedioate + L-Glutamate (R04475, EC 2.6.1.17). Catalysed by acetylornithine/N-succinyldiaminopimelate aminotransferase: BKK80_17540; N-succinyldiaminopimelate aminotransferase: BKK80_09915.
* 4-Carboxy-4-hydroxy-2-oxoadipate <=> (1E,3E)-4-Hydroxybuta-1,3-diene-1,2,4-tricarboxylate. 4-Carboxy-4-hydroxy-2-oxoadipate <=> (1E)-4-Oxobut-1-ene-1,2,4-tricarboxylate + H2O (R04478, EC 4.2.1.83). Catalysed by 4-oxalmesaconate hydratase: BKK80_26545.
* cis-4-Carboxymethylenebut-2-en-4-olide <=> 2-Maleylacetate. cis-4-Carboxymethylenebut-2-en-4-olide + H2O <=> 2-Maleylacetate (R03893, EC 3.1.1.45). Catalysed by carboxymethylenebutenolidase: BKK80_04600, BKK80_16330, BKK80_19735, BKK80_20905.
* 3-Sulfocatechol <=> 2-Hydroxymuconate. 3-Sulfocatechol + Oxygen + H2O <=> 2-Hydroxymuconate + Sulfite (R07795, EC 1.13.11.2). Catalysed by catechol 2,3-dioxygenase: BKK80_29240.
* Parathion <=> Paraoxon. Parathion + [Reduced NADPH---hemoprotein reductase] + Oxygen <=> Paraoxon + [Oxidized NADPH---hemoprotein reductase] + Sulfur + H2O (R05259, EC 1.14.14.1). Catalysed by cytochrome P450 / NADPH-cytochrome P450 reductase: BKK80_00460.
* 1,2-Dichloroethane <=> 2-Chloroethanol. 1,2-Dichloroethane + H2O <=> 2-Chloroethanol + Hydrochloric acid (R05284, EC 3.8.1.5). Catalysed by haloalkane dehalogenase: BKK80_07005.
* Chloroacetaldehyde <=> Chloroacetic acid. Chloroacetaldehyde + NAD+ + H2O <=> Chloroacetic acid + NADH + H+ (R05286, EC 1.2.1.3). Catalysed by aldehyde dehydrogenase (NAD+): BKK80_06165, BKK80_10510.
* Chloroacetic acid <=> Glycolate. Chloroacetic acid + H2O <=> Glycolate + Hydrochloric acid (R05287, EC 3.8.1.2, 3.8.1.3). Catalysed by 2-haloacid dehalogenase: BKK80_14090, BKK80_24650, BKK80_24760; haloacetate dehalogenase: BKK80_02690, BKK80_03145.
* 4-Methylmuconolactone <=> 3-Methyl-cis,cis-hexadienedioate (R05300, EC 5.5.1.1). Catalysed by muconate cycloisomerase: BKK80_27410, BKK80_33095.
* trans-1,3-Dichloropropene <=> trans-3-Chloro-2-propene-1-ol. trans-1,3-Dichloropropene + H2O <=> trans-3-Chloro-2-propene-1-ol + Hydrochloric acid (R05367, EC 3.8.1.5). Catalysed by haloalkane dehalogenase: BKK80_07005.
* trans-3-Chloro-2-propene-1-ol <=> trans-3-Chloroallyl aldehyde. trans-3-Chloro-2-propene-1-ol + NAD+ <=> trans-3-Chloroallyl aldehyde + NADH + H+ (R05233, EC 1.1.1.1). Catalysed by S-(hydroxymethyl)glutathione dehydrogenase / alcohol dehydrogenase: BKK80_23490, BKK80_25460, BKK80_32880; alcohol dehydrogenase, propanol-preferring: BKK80_15350, BKK80_31200.
* trans-3-Chloroallyl aldehyde <=> trans-3-Chloroacrylic acid. trans-3-Chloroallyl aldehyde + H2O <=> trans-3-Chloroacrylic acid + 2 H+ (R05237, EC 1.2.1.3). Catalysed by aldehyde dehydrogenase (NAD+): BKK80_06165, BKK80_10510.
* cis-1,3-Dichloropropene <=> cis-3-Chloro-2-propene-1-ol. cis-1,3-Dichloropropene + H2O <=> cis-3-Chloro-2-propene-1-ol + Hydrochloric acid (R05368, EC 3.8.1.5). Catalysed by haloalkane dehalogenase: BKK80_07005.
* cis-3-Chloro-2-propene-1-ol <=> cis-3-Chloroallyl aldehyde. cis-3-Chloro-2-propene-1-ol + NAD+ <=> cis-3-Chloroallyl aldehyde + NADH + H+ (R05234, EC 1.1.1.1). Catalysed by S-(hydroxymethyl)glutathione dehydrogenase / alcohol dehydrogenase: BKK80_23490, BKK80_25460, BKK80_32880; alcohol dehydrogenase, propanol-preferring: BKK80_15350, BKK80_31200.
* cis-3-Chloroallyl aldehyde <=> cis-3-Chloroacrylic acid. cis-3-Chloroallyl aldehyde + H2O <=> cis-3-Chloroacrylic acid + 2 H+ (R05238, EC 1.2.1.3). Catalysed by aldehyde dehydrogenase (NAD+): BKK80_06165, BKK80_10510.
* 4-Hydroxyphthalate <=> 3-Hydroxybenzoate. 4-Hydroxyphthalate <=> 3-Hydroxybenzoate + CO2 (R05375, EC 4.1.1.55). Catalysed by 4,5-dihydroxyphthalate decarboxylase: BKK80_21735.
* 1,3,4,6-Tetrachloro-1,4-cyclohexadiene <=> 2,4,5-Trichloro-2,5-cyclohexadiene-1-ol. 1,3,4,6-Tetrachloro-1,4-cyclohexadiene + H2O <=> 2,4,5-Trichloro-2,5-cyclohexadiene-1-ol + Hydrochloric acid (R05369, EC 3.8.1.5). Catalysed by haloalkane dehalogenase: BKK80_07005.
* 2,4,5-Trichloro-2,5-cyclohexadiene-1-ol <=> 2,5-Dichloro-2,5-cyclohexadiene-1,4-diol. 2,4,5-Trichloro-2,5-cyclohexadiene-1-ol + H2O <=> 2,5-Dichloro-2,5-cyclohexadiene-1,4-diol + Hydrochloric acid (R05370, EC 3.8.1.5). Catalysed by haloalkane dehalogenase: BKK80_07005.
* Fluorene <=> Fluoren-9-ol. Fluorene + Oxygen + NADH + H+ <=> Fluoren-9-ol + NAD+ + H2O (R05422, EC 1.14.12.12, 1.14.12.-). Catalysed by naphthalene 1,2-dioxygenase ferredoxin reductase component: BKK80_25160.
* Fluorene <=> (+)-(3S,4R)-cis-3,4-Dihydroxy-3,4-dihydrofluorene. Fluorene + Oxygen + NADH + H+ <=> (+)-(3S,4R)-cis-3,4-Dihydroxy-3,4-dihydrofluorene + NAD+ (R05423, EC 1.14.12.12). Catalysed by naphthalene 1,2-dioxygenase ferredoxin reductase component: BKK80_25160.
* Ethylbenzene <=> Styrene. Ethylbenzene <=> Styrene + 2 H+ (R05424, EC 1.14.12.12). Catalysed by naphthalene 1,2-dioxygenase ferredoxin reductase component: BKK80_25160.
* 3-Vinylcatechol <=> 2-Hydroxy-6-oxoocta-2,4,7-trienoate. 3-Vinylcatechol + Oxygen <=> 2-Hydroxy-6-oxoocta-2,4,7-trienoate (R05404, EC 1.13.11.2). Catalysed by catechol 2,3-dioxygenase: BKK80_29240.
* 2-Hydroxy-6-oxoocta-2,4,7-trienoate <=> 2-Hydroxy-2,4-pentadienoate + Acrylic acid. 2-Hydroxy-6-oxoocta-2,4,7-trienoate + H2O <=> 2-Hydroxy-2,4-pentadienoate + Acrylic acid (R05362, EC 3.7.1.9). Catalysed by 2-hydroxymuconate-semialdehyde hydrolase: BKK80_32180.
* Phenylacetaldehyde <=> Phenylacetic acid. Phenylacetaldehyde + NAD+ + H2O <=> Phenylacetic acid + NADH + H+ (R02536, EC 1.2.1.39). Catalysed by phenylacetaldehyde dehydrogenase: BKK80_22970.
* Ethylbenzene <=> (S)-1-Phenylethanol. Ethylbenzene + Oxygen + NADH + H+ <=> (S)-1-Phenylethanol + NAD+ + H2O (R05425, EC 1.14.12.12). Catalysed by naphthalene 1,2-dioxygenase ferredoxin reductase component: BKK80_25160.
* Acetophenone <=> 2-Hydroxyacetophenone. 2 Acetophenone + Oxygen <=> 2 2-Hydroxyacetophenone (R05427, EC 1.14.12.12). Catalysed by naphthalene 1,2-dioxygenase ferredoxin reductase component: BKK80_25160.
* Benzoylacetyl-CoA <=> Benzoyl-CoA. Benzoylacetyl-CoA + CoA <=> Benzoyl-CoA + Acetyl-CoA (R05506, EC 2.3.1.16). Catalysed by acetyl-CoA acyltransferase: BKK80_11480, BKK80_23415, BKK80_25525, BKK80_30200, BKK80_04020, BKK80_07325.
* (S)-1-Phenylethanol <=> Acetophenone. (S)-1-Phenylethanol + Oxygen + NADH + H+ <=> Acetophenone + NAD+ + 2 H2O (R05426, EC 1.14.12.12). Catalysed by naphthalene 1,2-dioxygenase ferredoxin reductase component: BKK80_25160.
* 3-(2,3-Dihydroxyphenyl)propanoate <=> 2-Hydroxy-6-oxonona-2,4-diene-1,9-dioate. 3-(2,3-Dihydroxyphenyl)propanoate + Oxygen <=> 2-Hydroxy-6-oxonona-2,4-diene-1,9-dioate (R04376, EC 1.13.11.16). Catalysed by 2,3-dihydroxyphenylpropionate 1,2-dioxygenase: mhpB.
* 3-(3-Hydroxyphenyl)propanoic acid <=> 3-(2,3-Dihydroxyphenyl)propanoate. 3-(3-Hydroxyphenyl)propanoic acid + Oxygen + NADH + H+ <=> 3-(2,3-Dihydroxyphenyl)propanoate + H2O + NAD+ (R06786, EC 1.14.13.127). Catalysed by 3-(3-hydroxy-phenyl)propionate hydroxylase: BKK80_19950, BKK80_23190.
* Ethylbenzene <=> cis-1,2-Dihydro-3-ethylcatechol. Ethylbenzene + Oxygen + NADH + H+ <=> cis-1,2-Dihydro-3-ethylcatechol + NAD+ (R05440, EC 1.14.12.-). Catalysed by ethylbenzene dioxygenase subunit alpha: BKK80_32565; ethylbenzene dioxygenase subunit beta: BKK80_32560.
* 4-Chlorocatechol <=> 3-Chloro-cis,cis-muconate. 4-Chlorocatechol + Oxygen <=> 3-Chloro-cis,cis-muconate (R04258, EC 1.13.11.1). Catalysed by catechol 1,2-dioxygenase: BKK80_33090.
* 4-Chlorocatechol <=> 5-Chloro-2-hydroxymuconic semialdehyde. 4-Chlorocatechol + Oxygen <=> 5-Chloro-2-hydroxymuconic semialdehyde (R05406, EC 1.13.11.2). Catalysed by catechol 2,3-dioxygenase: BKK80_29240.
* Lactoyl-CoA <=> (S)-Lactate. Lactoyl-CoA + Acetate <=> (S)-Lactate + Acetyl-CoA (R05508, EC 2.8.3.1). Catalysed by propionate CoA-transferase: BKK80_16240, BKK80_30875.
* cis-2-Chloro-4-carboxymethylenebut-2-en-1,4-olide <=> 2-Chloromaleylacetate. cis-2-Chloro-4-carboxymethylenebut-2-en-1,4-olide + H2O <=> 2-Chloromaleylacetate (R05511, EC 3.1.1.45). Catalysed by carboxymethylenebutenolidase: BKK80_04600, BKK80_16330, BKK80_19735, BKK80_20905.
* trans-4-Carboxymethylenebut-2-en-4-olide <=> 2-Maleylacetate. trans-4-Carboxymethylenebut-2-en-4-olide + H2O <=> 2-Maleylacetate (R06838, EC 3.1.1.45). Catalysed by carboxymethylenebutenolidase: BKK80_04600, BKK80_16330, BKK80_19735, BKK80_20905.
* Biuret <=> Urea-1-carboxylate. Biuret + H2O <=> Urea-1-carboxylate + Ammonia (R05563, EC 3.5.1.84). Catalysed by biuret amidohydrolase: BKK80_12835.
* Ferulate <=> Feruloyl-CoA. Ferulate + CoA + ATP <=> Feruloyl-CoA + Products of ATP breakdown (R05744, EC 6.2.1.34). Catalysed by trans-feruloyl-CoA synthase: BKK80_26380, BKK80_32535.
* N-Cyclohexylformamide <=> Cyclohexyl isocyanide. N-Cyclohexylformamide <=> Cyclohexyl isocyanide + H2O (R05771, EC 4.2.1.103). Catalysed by cyclohexyl-isocyanide hydratase: BKK80_31400.
* 2,5-Dichloro-carboxymethylenebut-2-en-4-olide <=> 2,5-Dichloro-4-oxohex-2-enedioate. 2,5-Dichloro-carboxymethylenebut-2-en-4-olide + H2O <=> 2,5-Dichloro-4-oxohex-2-enedioate (R06835, EC 3.1.1.45). Catalysed by carboxymethylenebutenolidase: BKK80_04600, BKK80_16330, BKK80_19735, BKK80_20905.
* 2,5-Dichloro-4-oxohex-2-enedioate <=> 2-Chloro-3-oxoadipate. 2,5-Dichloro-4-oxohex-2-enedioate + 2 NADH + 2 H+ <=> 2-Chloro-3-oxoadipate + Hydrochloric acid + 2 NAD+ (R06848, EC 1.3.1.32). Catalysed by maleylacetate reductase: BKK80_28795.
* 4-Hydroxyphenacyl alcohol <=> 4-Hydroxybenzoate. 4-Hydroxyphenacyl alcohol + Oxygen <=> 4-Hydroxybenzoate + Formate (R01305, EC 1.13.11.41). Catalysed by 2,4'-dihydroxyacetophenone dioxygenase: BKK80_21755, BKK80_21765.
* 1-Methylnaphthalene <=> cis-1,2-Dihydroxy-1,2-dihydro-8-methylnaphthalene. 1-Methylnaphthalene + Oxygen + NADH + H+ <=> cis-1,2-Dihydroxy-1,2-dihydro-8-methylnaphthalene + NAD+ (R06909, EC 1.14.12.12). Catalysed by naphthalene 1,2-dioxygenase ferredoxin reductase component: BKK80_25160.
* 1-Hydroxymethylnaphthalene <=> 1-Naphthaldehyde. 1-Hydroxymethylnaphthalene + NAD+ <=> 1-Naphthaldehyde + NADH + H+ (R06917, EC 1.1.1.1). Catalysed by S-(hydroxymethyl)glutathione dehydrogenase / alcohol dehydrogenase: BKK80_23490, BKK80_25460, BKK80_32880; alcohol dehydrogenase, propanol-preferring: BKK80_15350, BKK80_31200.
* (2-Naphthyl)methanol <=> 2-Naphthaldehyde. (2-Naphthyl)methanol + NAD+ <=> 2-Naphthaldehyde + NADH + H+ (R06927, EC 1.1.1.1). Catalysed by S-(hydroxymethyl)glutathione dehydrogenase / alcohol dehydrogenase: BKK80_23490, BKK80_25460, BKK80_32880; alcohol dehydrogenase, propanol-preferring: BKK80_15350, BKK80_31200.
* (2-Naphthyl)methanol <=> cis-1,2-Dihydroxy-1,2-dihydro-7-hydroxymethylnaphthalene. (2-Naphthyl)methanol + Oxygen + NADH + H+ <=> cis-1,2-Dihydroxy-1,2-dihydro-7-hydroxymethylnaphthalene + NAD+ (R06930, EC 1.14.12.12). Catalysed by naphthalene 1,2-dioxygenase ferredoxin reductase component: BKK80_25160.
* 2-Methylnaphthalene <=> cis-1,2-Dihydroxy-1,2-dihydro-7-methylnaphthalene. 2-Methylnaphthalene + Oxygen + NADH + H+ <=> cis-1,2-Dihydroxy-1,2-dihydro-7-methylnaphthalene + NAD+ (R06937, EC 1.14.12.12). Catalysed by naphthalene 1,2-dioxygenase ferredoxin reductase component: BKK80_25160.
* Phenylacetonitrile <=> 2-Phenylacetamide. Phenylacetonitrile + H2O <=> 2-Phenylacetamide (R07854, EC 4.2.1.84). Catalysed by nitrile hydratase subunit alpha: BKK80_23005; nitrile hydratase subunit beta: BKK80_23000.
* 2-Phenylacetamide <=> Phenylacetic acid. 2-Phenylacetamide + H2O <=> Phenylacetic acid + Ammonia (R02540, EC 3.5.1.4). Catalysed by amidase: BKK80_03845, BKK80_10520, BKK80_11840, BKK80_19225, BKK80_22890, BKK80_23555, BKK80_24725, BKK80_26870, BKK80_28210, BKK80_33305, BKK80_33500.
* Phenylacetonitrile <=> Phenylacetic acid. Phenylacetonitrile + 2 H2O <=> Phenylacetic acid + Ammonia (R07855, EC 3.5.5.1). Catalysed by nitrilase: BKK80_30560.
* alpha-Oxo-benzeneacetic acid <=> Benzaldehyde. alpha-Oxo-benzeneacetic acid <=> Benzaldehyde + CO2 (R01764, EC 4.1.1.7). Catalysed by benzoylformate decarboxylase: BKK80_12080.
* beta-1,2,3,4,5,6-Hexachlorocyclohexane <=> beta-2,3,4,5,6-Pentachlorocyclohexanol. beta-1,2,3,4,5,6-Hexachlorocyclohexane + H2O <=> beta-2,3,4,5,6-Pentachlorocyclohexanol + Hydrochloric acid (R07669, EC 3.8.1.5). Catalysed by haloalkane dehalogenase: BKK80_07005.
* beta-2,3,4,5,6-Pentachlorocyclohexanol <=> beta-2,3,5,6-Tetrachloro-1,4-cyclohexanediol. beta-2,3,4,5,6-Pentachlorocyclohexanol + H2O <=> beta-2,3,5,6-Tetrachloro-1,4-cyclohexanediol + Hydrochloric acid (R07670, EC 3.8.1.5). Catalysed by haloalkane dehalogenase: BKK80_07005.
* Anthracene <=> Anthracene-cis-1,2-dihydrodiol. Anthracene + Oxygen + NADH + H+ <=> Anthracene-cis-1,2-dihydrodiol + NAD+ (R07704, EC 1.14.12.12). Catalysed by naphthalene 1,2-dioxygenase ferredoxin reductase component: BKK80_25160.
* Nitrobenzene <=> Catechol. Nitrobenzene + Oxygen + NADH + H+ <=> Catechol + Nitrite + NAD+ (R07706, EC 1.14.12.23). Catalysed by naphthalene 1,2-dioxygenase ferredoxin reductase component: BKK80_25160.
* Bromoxynil <=> 3,5-Dibromo-4-hydroxybenzamide. Bromoxynil + H2O <=> 3,5-Dibromo-4-hydroxybenzamide (R07780, EC 4.2.1.84). Catalysed by nitrile hydratase subunit alpha: BKK80_23005; nitrile hydratase subunit beta: BKK80_23000.
* Benzonitrile <=> Benzoate. Benzonitrile + 2 H2O <=> Benzoate + Ammonia (R05591, EC 3.5.5.1). Catalysed by nitrilase: BKK80_30560.
* Benzonitrile <=> Benzamide. Benzonitrile + H2O <=> Benzamide (R05596, EC 4.2.1.84). Catalysed by nitrile hydratase subunit alpha: BKK80_23005; nitrile hydratase subunit beta: BKK80_23000.
* Benzamide <=> Benzoate. Benzamide + H2O <=> Benzoate + Ammonia (R05590, EC 3.5.1.4). Catalysed by amidase: BKK80_03845, BKK80_10520, BKK80_11840, BKK80_19225, BKK80_22890, BKK80_23555, BKK80_24725, BKK80_26870, BKK80_28210, BKK80_33305, BKK80_33500.
* Trinitrotoluene <=> 4-Hydroxylamino-2,6-dinitrotoluene. Trinitrotoluene + 2 NADPH + 2 H+ <=> 4-Hydroxylamino-2,6-dinitrotoluene + 2 NADP+ + H2O (R08014, EC 1.-.-.-). Catalysed by N-ethylmaleimide reductase: BKK80_10800, BKK80_31580.
* Trinitrotoluene <=> 4-Hydroxylamino-2,6-dinitrotoluene. Trinitrotoluene + 2 NADH + 2 H+ <=> 4-Hydroxylamino-2,6-dinitrotoluene + 2 NAD+ + H2O (R08017, EC 1.-.-.-). Catalysed by N-ethylmaleimide reductase: BKK80_10800, BKK80_31580.
* Trinitrotoluene <=> 2-Hydroxylamino-4,6-dinitrotoluene. Trinitrotoluene + 2 NADH + 2 H+ <=> 2-Hydroxylamino-4,6-dinitrotoluene + 2 NAD+ + H2O (R08042, EC 1.-.-.-). Catalysed by N-ethylmaleimide reductase: BKK80_10800, BKK80_31580.
* 2-Fluorobenzoate <=> 2-Fluorocyclohexadiene-cis,cis-1,2-diol-1-carboxylate. 2-Fluorobenzoate + NADH + H+ + Oxygen <=> 2-Fluorocyclohexadiene-cis,cis-1,2-diol-1-carboxylate + NAD+ (R08100, EC 1.14.12.10). Catalysed by benzoate/toluate 1,2-dioxygenase subunit alpha: BKK80_33085; benzoate/toluate 1,2-dioxygenase subunit beta: BKK80_33080; benzoate/toluate 1,2-dioxygenase reductase component: BKK80_33075.
* 2-Fluorobenzoate <=> 6-Fluorocyclohexadiene-cis,cis-1,2-diol-1-carboxylate. 2-Fluorobenzoate + NADH + H+ + Oxygen <=> 6-Fluorocyclohexadiene-cis,cis-1,2-diol-1-carboxylate + NAD+ (R08101, EC 1.14.12.10). Catalysed by benzoate/toluate 1,2-dioxygenase subunit alpha: BKK80_33085; benzoate/toluate 1,2-dioxygenase subunit beta: BKK80_33080; benzoate/toluate 1,2-dioxygenase reductase component: BKK80_33075.
* 3-Fluorocatechol <=> 2-Fluoro-cis,cis-muconate. 3-Fluorocatechol + Oxygen <=> 2-Fluoro-cis,cis-muconate (R08114, EC 1.13.11.1). Catalysed by catechol 1,2-dioxygenase: BKK80_33090.
* 5-Fluoromuconolactone <=> 2-Maleylacetate. 5-Fluoromuconolactone + H2O <=> 2-Maleylacetate + Hydrofluoric acid (R08120, EC 3.1.1.45). Catalysed by carboxymethylenebutenolidase: BKK80_04600, BKK80_16330, BKK80_19735, BKK80_20905.
* 4-Fluorocatechol <=> 3-Fluoro-cis,cis-muconate. 4-Fluorocatechol + Oxygen <=> 3-Fluoro-cis,cis-muconate (R08115, EC 1.13.11.1). Catalysed by catechol 1,2-dioxygenase: BKK80_33090.
* 3-Fluoro-cis,cis-muconate <=> 4-Fluoromuconolactone (R08116, EC 5.5.1.1). Catalysed by muconate cycloisomerase: BKK80_27410, BKK80_33095.
* 4-Fluoromuconolactone <=> 2-Maleylacetate. 4-Fluoromuconolactone + H2O <=> 2-Maleylacetate + Hydrofluoric acid (R08121, EC 3.1.1.45). Catalysed by carboxymethylenebutenolidase: BKK80_04600, BKK80_16330, BKK80_19735, BKK80_20905.
* 3-Fluorobenzoate <=> 3-Fluorocyclohexadiene-cis,cis-1,2-diol-1-carboxylate. 3-Fluorobenzoate + NADH + Oxygen + H+ <=> 3-Fluorocyclohexadiene-cis,cis-1,2-diol-1-carboxylate + NAD+ (R08108, EC 1.14.12.10). Catalysed by benzoate/toluate 1,2-dioxygenase subunit alpha: BKK80_33085; benzoate/toluate 1,2-dioxygenase subunit beta: BKK80_33080; benzoate/toluate 1,2-dioxygenase reductase component: BKK80_33075.
* 3-Fluorocyclohexadiene-cis,cis-1,2-diol-1-carboxylate <=> 3-Fluorocatechol. 3-Fluorocyclohexadiene-cis,cis-1,2-diol-1-carboxylate + NAD+ <=> 3-Fluorocatechol + NADH + CO2 + H+ (R08111, EC 1.3.1.25). Catalysed by dihydroxycyclohexadiene carboxylate dehydrogenase: benD.
* 3-Fluorobenzoate <=> 5-Fluorocyclohexadiene-cis,cis-1,2-diol-1-carboxylate. 3-Fluorobenzoate + NADH + H+ + Oxygen <=> 5-Fluorocyclohexadiene-cis,cis-1,2-diol-1-carboxylate + NAD+ (R08109, EC 1.14.12.10). Catalysed by benzoate/toluate 1,2-dioxygenase subunit alpha: BKK80_33085; benzoate/toluate 1,2-dioxygenase subunit beta: BKK80_33080; benzoate/toluate 1,2-dioxygenase reductase component: BKK80_33075.
* 5-Fluorocyclohexadiene-cis,cis-1,2-diol-1-carboxylate <=> 4-Fluorocatechol. 5-Fluorocyclohexadiene-cis,cis-1,2-diol-1-carboxylate + NAD+ <=> 4-Fluorocatechol + NADH + CO2 + H+ (R08112, EC 1.3.1.25). Catalysed by dihydroxycyclohexadiene carboxylate dehydrogenase: benD.
* 4-Fluorobenzoate <=> 4-Fluorocyclohexadiene-cis,cis-1,2-diol-1-carboxylate. 4-Fluorobenzoate + NADH + H+ + Oxygen <=> 4-Fluorocyclohexadiene-cis,cis-1,2-diol-1-carboxylate + NAD+ (R08110, EC 1.14.12.10). Catalysed by benzoate/toluate 1,2-dioxygenase subunit alpha: BKK80_33085; benzoate/toluate 1,2-dioxygenase subunit beta: BKK80_33080; benzoate/toluate 1,2-dioxygenase reductase component: BKK80_33075.
* 4-Fluorocyclohexadiene-cis,cis-1,2-diol-1-carboxylate <=> 4-Fluorocatechol. 4-Fluorocyclohexadiene-cis,cis-1,2-diol-1-carboxylate + NAD+ <=> 4-Fluorocatechol + NADH + CO2 + H+ (R08113, EC 1.3.1.25). Catalysed by dihydroxycyclohexadiene carboxylate dehydrogenase: benD.
* L-Fucose <=> L-Fucono-1,5-lactone. L-Fucose + NAD+ <=> L-Fucono-1,5-lactone + NADH + H+ (R08926, EC 1.1.1.122). Catalysed by D-threo-aldose 1-dehydrogenase: BKK80_10805.
* Tetrachlorocatechol <=> Tetrachloro-cis,cis-muconate. Tetrachlorocatechol + Oxygen <=> Tetrachloro-cis,cis-muconate (R09134, EC 1.13.11.1). Catalysed by catechol 1,2-dioxygenase: BKK80_33090.
* 2,3,5-Trichlorodienelactone <=> 2,3,5-Trichloromaleylacetate. 2,3,5-Trichlorodienelactone + H2O <=> 2,3,5-Trichloromaleylacetate (R09136, EC 3.1.1.45). Catalysed by carboxymethylenebutenolidase: BKK80_04600, BKK80_16330, BKK80_19735, BKK80_20905.
* 2,3,5-Trichloromaleylacetate <=> 2,4-Dichloro-3-oxoadipate. 2,3,5-Trichloromaleylacetate + 2 NADH + 2 H+ <=> 2,4-Dichloro-3-oxoadipate + 2 NAD+ + Hydrochloric acid (R09137, EC 1.3.1.32). Catalysed by maleylacetate reductase: BKK80_28795.
* 2,3,5-Trichloromaleylacetate <=> 2,4-Dichloro-3-oxoadipate. 2,3,5-Trichloromaleylacetate + 2 NADPH + 2 H+ <=> 2,4-Dichloro-3-oxoadipate + 2 NADP+ + Hydrochloric acid (R09138, EC 1.3.1.32). Catalysed by maleylacetate reductase: BKK80_28795.
* Benzo[a]pyrene <=> Benzo[a]pyrene-cis-9,10-dihydrodiol. Benzo[a]pyrene + Oxygen + NADH + H+ <=> Benzo[a]pyrene-cis-9,10-dihydrodiol + NAD+ (R09159, EC 1.14.12.12). Catalysed by naphthalene 1,2-dioxygenase ferredoxin reductase component: BKK80_25160.
* 3-Chloro-2-methyldienelactone <=> 3-Chloro-2-methylmaleylacetate. 3-Chloro-2-methyldienelactone + H2O <=> 3-Chloro-2-methylmaleylacetate (R09220, EC 3.1.1.45). Catalysed by carboxymethylenebutenolidase: BKK80_04600, BKK80_16330, BKK80_19735, BKK80_20905.
* 2-Chloro-5-methyl-cis-dienelactone <=> 2-Chloro-5-methylmaleylacetate. 2-Chloro-5-methyl-cis-dienelactone + H2O <=> 2-Chloro-5-methylmaleylacetate (R09222, EC 3.1.1.45). Catalysed by carboxymethylenebutenolidase: BKK80_04600, BKK80_16330, BKK80_19735, BKK80_20905.
* 2-Chloro-5-methylmaleylacetate <=> 5-Methylmaleylacetate. 2-Chloro-5-methylmaleylacetate + NADH + H+ <=> 5-Methylmaleylacetate + NAD+ + Hydrochloric acid (R09223, EC 1.3.1.32). Catalysed by maleylacetate reductase: BKK80_28795.
* 5-Methylmaleylacetate <=> 2-Methyl-3-oxoadipate. 5-Methylmaleylacetate + NADH + H+ <=> 2-Methyl-3-oxoadipate + NAD+ (R09224, EC 1.3.1.32). Catalysed by maleylacetate reductase: BKK80_28795.
* 2,4-Dinitrotoluene <=> 4-Methyl-5-nitrocatechol. 2,4-Dinitrotoluene + NADH + Oxygen + H+ <=> 4-Methyl-5-nitrocatechol + NAD+ + Nitrite (R09233, EC 1.14.12.24). Catalysed by naphthalene 1,2-dioxygenase ferredoxin reductase component: BKK80_25160.
* 3-O-Methylgallate <=> 2-Pyrone-4,6-dicarboxylate. 3-O-Methylgallate + Oxygen <=> 2-Pyrone-4,6-dicarboxylate + Methanol (R04280, EC 1.13.11.8). Catalysed by protocatechuate 4,5-dioxygenase, beta chain: BKK80_32575.
* Gallate <=> (1E)-4-Oxobut-1-ene-1,2,4-tricarboxylate. Gallate + Oxygen <=> (1E)-4-Oxobut-1-ene-1,2,4-tricarboxylate (R09565, EC 1.13.11.8). Catalysed by protocatechuate 4,5-dioxygenase, beta chain: BKK80_32575.
* 3-O-Methylgallate <=> 4-Carboxy-2-hydroxy-6-methoxy-6-oxohexa-2,4-dienoate. 3-O-Methylgallate + Oxygen <=> 4-Carboxy-2-hydroxy-6-methoxy-6-oxohexa-2,4-dienoate (R09272, EC 1.13.11.8). Catalysed by protocatechuate 4,5-dioxygenase, beta chain: BKK80_32575.
* 5,5'-Dehydrodivanillate <=> 2,2',3-Trihydroxy-3'-methoxy-5,5'-dicarboxybiphenyl. 5,5'-Dehydrodivanillate + Oxygen + NADPH + H+ <=> 2,2',3-Trihydroxy-3'-methoxy-5,5'-dicarboxybiphenyl + NADP+ + H2O + Formaldehyde (R09275). Catalysed by 5,5'-dehydrodivanillate O-demethylase oxygenase subunit: BKK80_26530.
* 3-Hydroxyaminophenol <=> Aminohydroquinone (R06988, EC 5.4.4.3). Catalysed by 3-(hydroxyamino)phenol mutase: BKK80_14615.
* 3-Hydroxyaminophenol <=> 4-Aminocatechol (R09284, EC 5.4.4.3). Catalysed by 3-(hydroxyamino)phenol mutase: BKK80_14615.
* Ethanol <=> Acetaldehyde. Ethanol + Ubiquinone <=> Acetaldehyde + Ubiquinol (R09479, EC 1.1.5.5). Catalysed by alcohol dehydrogenase (quinone), cytochrome c subunit: BKK80_11100, BKK80_20455.
* 3,4-Didehydroadipyl-CoA semialdehyde <=> 3,4-Didehydroadipyl-CoA. 3,4-Didehydroadipyl-CoA semialdehyde + NADP+ + H2O <=> 3,4-Didehydroadipyl-CoA + NADPH + H+ (R09554, EC 1.2.1.77). Catalysed by 3,4-dehydroadipyl-CoA semialdehyde dehydrogenase: BKK80_29550.
* Methanesulfonic acid <=> Sulfite. Methanesulfonic acid + Reduced FMN + Oxygen <=> FMN + Sulfite + H2O + Formaldehyde (R10206, EC 1.14.14.34, 1.14.14.5). Catalysed by FMN reductase: BKK80_12115, BKK80_27230; alkanesulfonate monooxygenase: BKK80_10750, BKK80_14200.
* Oxamate <=> Ammonia + Oxalate. Oxamate + H2O <=> Oxalate + Ammonia (R11617, EC 3.5.1.126). Catalysed by oxamate amidohydrolase: BKK80_24105.
* 2-Aminoethylphosphonate <=> Phosphonoacetaldehyde. 2-Aminoethylphosphonate + Oxygen + H2O <=> Phosphonoacetaldehyde + Ammonia + Hydrogen peroxide (R13389, EC 1.5.3.27). Catalysed by 2-(methylaminoethyl)phosphonate oxidase: BKK80_09565.
* 3,24-Dioxocholest-4-en-26-oyl-CoA <=> 3-Oxochol-4-en-24-oyl-CoA. 3,24-Dioxocholest-4-en-26-oyl-CoA + CoA <=> 3-Oxochol-4-en-24-oyl-CoA + Propanoyl-CoA (R13467, EC 2.3.1.16). Catalysed by acetyl-CoA acyltransferase: BKK80_11480, BKK80_23415, BKK80_25525, BKK80_30200, BKK80_04020, BKK80_07325.
* 3,22-Dioxochol-4-en-24-oyl-CoA <=> 3-Oxopregnene-20-carboxyl-CoA. 3,22-Dioxochol-4-en-24-oyl-CoA + CoA <=> 3-Oxopregnene-20-carboxyl-CoA + Acetyl-CoA (R13471, EC 2.3.1.16). Catalysed by acetyl-CoA acyltransferase: BKK80_11480, BKK80_23415, BKK80_25525, BKK80_30200, BKK80_04020, BKK80_07325.
* 3-[(3aS,4S,5R,7aS)-5-Hydroxy-7a-methyl-1-oxooctahydro-1H-inden-4-yl]-3-oxopropanoyl-CoA <=> (3aS,4S,5R,7aS)-5-Hydroxy-7a-methyl-1-oxooctahydro-1H-indene-4-carboxyl-CoA + Acetyl-CoA. 3-[(3aS,4S,5R,7aS)-5-Hydroxy-7a-methyl-1-oxooctahydro-1H-inden-4-yl]-3-oxopropanoyl-CoA + CoA <=> (3aS,4S,5R,7aS)-5-Hydroxy-7a-methyl-1-oxooctahydro-1H-indene-4-carboxyl-CoA + Acetyl-CoA (R13479, EC 2.3.1.16). Catalysed by acetyl-CoA acyltransferase: BKK80_11480, BKK80_23415, BKK80_25525, BKK80_30200, BKK80_04020, BKK80_07325.
* 9-Carboxy-6-methyl-3,7-dioxononanoyl-CoA <=> 7-Carboxy-4-methyl-5-oxoheptanoyl-CoA. 9-Carboxy-6-methyl-3,7-dioxononanoyl-CoA + CoA <=> 7-Carboxy-4-methyl-5-oxoheptanoyl-CoA + Acetyl-CoA (R13483, EC 2.3.1.16). Catalysed by acetyl-CoA acyltransferase: BKK80_11480, BKK80_23415, BKK80_25525, BKK80_30200, BKK80_04020, BKK80_07325.

[Other genes on the map]
* BKK80_04380: CoA transferase [K01796; EC 5.1.99.4]
* BKK80_26715: carnitine dehydratase [K01796; EC 5.1.99.4]
* BKK80_07955: ferredoxin, 2Fe-2S [K04755]

Name of this pathway: Microbial metabolism in diverse environments - Cupriavidus malaysiensis
KEGG pathway cup01120

[Modules complete in this genome]
* Pentose phosphate pathway, non-oxidative phase, fructose-6P => ribose-5P (M00007)
* Entner-Doudoroff pathway, glucose-6P => glyceraldehyde-3P + pyruvate (M00008)
* Assimilatory sulfate reduction, sulfate => H2S (M00176)
* Homoprotocatechuate degradation, homoprotocatechuate => 2-oxohept-3-enedioate (M00533)
* Trans-cinnamate degradation, trans-cinnamate => acetyl-CoA (M00545)
* Benzene degradation, benzene => catechol (M00548)
* Benzoate degradation, benzoate => catechol / methylbenzoate => methylcatechol (M00551)
* Sulfur oxidation, SOX system, thiosulfate => sulfate (M00595)
* Nicotinate degradation, nicotinate => fumarate (M00622)
* Catechol ortho-cleavage, catechol => 3-oxoadipate (M00568)
* Catechol meta-cleavage, catechol => acetyl-CoA / 4-methylcatechol => propanoyl-CoA (M00569)
* Phosphate acetyltransferase-acetate kinase pathway, acetyl-CoA => acetate (M00579)
* CAM (Crassulacean acid metabolism), dark (M00168)
* Salicylate degradation, salicylate => gentisate (M00638)
* Sulfide oxidation, sulfide => sulfur (M00985)
* Methylcitrate cycle (M00982)
